One subsystem of AGORA2 Salmonella enterica subsp enterica serovar Enteritidis str 596866 70, a genome-scale metabolic model of Salmonella enterica subsp enterica serovar Enteritidis str 596866 70, version 2.01: 13 reactions and 14 genes.

1. 4-amino-5-hydroxymethyl-2-methylpyrimidine synthetase
   5-amino-1-(5-phospho-D-ribosyl)imidazole + H2O → 4-Amino-5-hydroxymethyl-2-methylpyrimidine + glycolaldehyde + 0.5 O2 + phosphate  (cytosol)
   Genes: SEEE6670_RS39515
   MetaNetX MNXR80464

2. hydroxymethylpyrimidine kinase (ATP), EC 2.7.1.49
   4-Amino-5-hydroxymethyl-2-methylpyrimidine + ATP → 4-Amino-2-methyl-5-phosphomethylpyrimidine + ADP + H+  (cytosol)
   Genes: SEEE6670_RS38985
   MetaNetX MNXR2985

3. phosphomethylpyrimidine kinase, EC 2.7.4.7
   4-Amino-2-methyl-5-phosphomethylpyrimidine + ATP → 2-Methyl-4-amino-5-hydroxymethylpyrimidine diphosphate + ADP  (cytosol)
   Genes: 910415.3.3196_18.peg
   MetaNetX MNXR69768

4. thiamine-phosphate diphosphorylase, EC 2.5.1.3
   2-Methyl-4-amino-5-hydroxymethylpyrimidine diphosphate + 4-Methyl-5-(2-phosphoethyl)-thiazole + H+ → Diphosphate + Thiamin monophosphate  (cytosol)
   Genes: SEEE6670_RS39510
   MetaNetX MNXR55960

5. thiamine-phosphate kinase, EC 2.7.4.16
   ATP + Thiamin monophosphate → ADP + Thiamine diphosphate  (cytosol)
   Genes: SEEE6670_RS45250

6. Thiamine-phosphate diphosphorylase
   2-Methyl-4-amino-5-hydroxymethylpyrimidine diphosphate + 4-Methyl-5-[2-(phosphonooxy)ethyl]-1,3-thiazole-2-carboxylate + 2 H+ ⇌ CO2 + Diphosphate + Thiamin monophosphate  (cytosol)
   Genes: 910415.3.3314_5.peg

7. 4-amino-2-methyl-5-phosphomethylpyrimidine synthetase
   5-amino-1-(5-phospho-D-ribosyl)imidazole + H2O + NAD+ → 4-Amino-2-methyl-5-phosphomethylpyrimidine + 2 Formate + 3 H+ + NADH  (cytosol)
   MetaNetX MNXR68362

8. 4-amino-2-methyl-5-phosphomethylpyrimidine synthetase
   5-amino-1-(5-phospho-D-ribosyl)imidazole + S-Adenosyl-L-methionine → 4-Amino-2-methyl-5-phosphomethylpyrimidine + carbon monoxide + 5-Deoxyadenosine + Formate + 2 H+ + L-methionine  (cytosol)
   Genes: 910415.3.3315_16.peg

9. hydroxyethylthiazole kinase, EC 2.7.1.50
   4-Methyl-5-(2-hydroxyethyl)-thiazole + ATP → 4-Methyl-5-(2-phosphoethyl)-thiazole + ADP + H+  (cytosol)
   Genes: SEEE6670_RS38990
   MetaNetX MNXR2946

10. tRNA uracil 4-sulfurtransferase
   Adenylyl-[ThiS protein] + S-sulfanylcysteine-[IscS protein] + NADPH ⇌ AMP + HS-[IscS protein] + NADP+ + Thiocarboxy-[ThiS protein]  (cytosol)
   Genes: 910415.3.4562_21.peg

11. Thiazole synthase
   1-deoxy-D-xylulose 5-phosphate + Iminoglycine + Thiocarboxy-[ThiS protein] ⇌ 2-[(2R,5Z)-2-Carboxy-4-methylthiazol-5(2H)-ylidene]ethyl phosphate + 2 H2O + H+ + [ThiS protein]  (cytosol)
   Genes: 910415.3.3311.peg

12. thiazole phosphate synthesis
   ATP + L-cysteine + 1-deoxy-D-xylulose 5-phosphate + L-tyrosine → 4-Hydroxy-benzyl alcohol + 4-Methyl-5-(2-phosphoethyl)-thiazole + L-alanine + AMP + CO2 + H2O + H+ + Diphosphate  (cytosol)
   Genes: SEEE6670_RS39495 and SEEE6670_RS39505 and unknown genes and SEEE6670_RS39500 and unknown gene
   MetaNetX MNXR69971

13. thiamine kinase, EC 2.7.1.89
   ATP + Thiamin → ADP + H+ + Thiamin monophosphate  (cytosol)
   Genes: SEEE6670_RS34450

Subsystem: Thiamine metabolism